Glutathione metabolism in an organism or community that the file does not name
Subsystem of allComparisonData (diCenzo-GC/Tn-Core), a genome-scale metabolic model of an organism or community that the file does not name. It holds 3 reactions and 3 genes.
The model file names no subsystems; reactions are grouped by the subsystem or pathway that their identifiers have in BiGG, VMH, KEGG or MetaCyc, so a group may be only a fragment of its pathway.

reaction | equation | compartment | EC | gene rule | PMID
L-Glutamate:L-cysteine gamma-ligase (ADP-forming) | ATP + L-Cysteine + L-Glutamate → H+ + ADP + Phosphate + gamma-Glutamylcysteine | cytosol | 6.3.2.2 | smc00825 | -
gamma-L-Glutamyl-L-cysteine:glycine ligase (ADP-forming) | Glycine + ATP + gamma-Glutamylcysteine → H+ + ADP + Phosphate + GSH | cytosol | 6.3.2.3 | smc00419 | -
glutathione:NADP+ oxidoreductase | NADP + 2 GSH ⇌ H+ + NADPH + Oxidized glutathione | cytosol | 1.6.4.2, 1.8.1.7 | smc00154 | -